Glycerolipid metabolism in Levilactobacillus koreensis
Subsystem of Lactobacillus koreensis strain 26-25 (Tjmoutinho/Lactobacillus), a genome-scale metabolic model of Levilactobacillus koreensis. It holds 4 reactions and 11 genes.
The model file names no subsystems; reactions are grouped by the subsystem or pathway that their identifiers have in BiGG, VMH, KEGG or MetaCyc, so a group may be only a fragment of its pathway.

- NAD + Glycerol ⇌ NADH + H+ + Glycerone in the cytosol. glycerol:NAD+ 2-oxidoreductase (EC 1.1.1.6), encoded by (637971_._3_._peg_._1161 or 637971_._3_._peg_._851) or (637971_._3_._peg_._1161 or 637971_._3_._peg_._851).
- ATP + Glycerol ⇌ ADP + H+ + Glycerol-3-phosphate in the cytosol. ATP:glycerol 3-phosphotransferase (EC 2.7.1.30), encoded by 637971_._3_._peg_._1464 or 637971_._3_._peg_._2717.
- NAD + Glycerol ⇌ NADH + H+ + D-Glyceraldehyde in the cytosol. Glycerol:NAD+ oxidoreductase (EC 1.1.1.-, 1.1.1.1, 1.1.1.21), encoded by 637971_._3_._peg_._1 or 637971_._3_._peg_._1018 or 637971_._3_._peg_._1047 or 637971_._3_._peg_._1316 or 637971_._3_._peg_._2844 or 637971_._3_._peg_._642.
- NAD + 1,3-Propanediol ⇌ NADH + H+ + 3-Hydroxypropanal in the cytosol. propane-1,3-diol:NAD+ 1-oxidoreductase (EC 1.1.1.202), encoded by 637971_._3_._peg_._906 or 637971_._3_._peg_._906.

Genes: 637971_._3_._peg_._1161, 637971_._3_._peg_._851, 637971_._3_._peg_._1464, 637971_._3_._peg_._2717, 637971_._3_._peg_._1, 637971_._3_._peg_._1018, 637971_._3_._peg_._1047, 637971_._3_._peg_._1316, 637971_._3_._peg_._2844, 637971_._3_._peg_._642, 637971_._3_._peg_._906